AGORA2 Escherichia coli O103H2 str 12009: Flavonoid, isoflavonoid, and polyphenol metabolism
Organism: Escherichia coli O103H2 str 12009
23 reactions and 21 genes.

1. S-Adenosyl-L-methionine:zymosterol C-methyltransferase (AMZMT)
   S-Adenosyl-L-methionine + zymosterol ⇌ S-Adenosyl-L-homocysteine + Fecosterol + H+  (cytosol)
   Genes: WP_000816232.1 or ECO103_RS17850

2. S-Adenosyl-L-methionine: Cycloartenol Methyltransferase (CARTNLMT)
   S-Adenosyl-L-methionine + Cycloartenol ⇌ 24-Methylenecycloartanol + S-Adenosyl-L-homocysteine + H+  (cytosol)
   Genes: WP_000816232.1 or ECO103_RS17850

3. S-Adenosyl-L-methionine:cytochrome-c-L-lysine N6-methyltransferase (CCLYSMT)
   Protein N6,N6-dimethyl-L-lysine + S-Adenosyl-L-methionine ⇌ Protein N6,N6,N6-trimethyl-L-lysine + S-Adenosyl-L-homocysteine  (cytosol)
   Genes: ECO103_RS14250

4. S-Adenosyl-L-methionine:calmodulin-L-lysine N6-methyltransferase (CLYSMT)
   S-Adenosyl-L-methionine + Calmodulin L-lysine ⇌ S-Adenosyl-L-homocysteine + Calmodulin N6-methyl-L-lysine + H+  (cytosol)
   Genes: ECO103_RS14250

5. S-adenosyl-L-methionine:16-methoxy-2,3-dihydro-3-hydroxytabersonine N-methyltransferase (MDHHTMT)
   16-Methoxy-2,3-dihydro-3-hydroxytabersonine + S-Adenosyl-L-methionine ⇌ S-Adenosyl-L-homocysteine + Deacetoxyvindoline + H+  (cytosol)
   Genes: ECO103_RS00685 or WP_000805455.1

6. S-Adenosyl-L-methionine:5,7,4-trihydroxyflavone 4-O-methyltransferase (SMTHFMT)
   S-Adenosyl-L-methionine + Apigenin ⇌ Acacetin + S-Adenosyl-L-homocysteine + H+  (cytosol)
   Genes: ECO103_RS09440 or WP_000098911.1

7. hydroxycinnamoyl-CoA:anthocyanidin 3,5-diglucoside 5-O-glucoside-6-O-hydroxycinnamoyltransferase (HCCOAHCLT)
   Caffeoyl-CoA + Pelargonidin 3,5-di-beta-D-glucoside ⇌ CoA + H+ + Pelargonidin 3-glucoside 5-caffeoylglucoside  (cytosol)
   Genes: ECO103_RS23440

8. hydroxycinnamoyl-CoA:anthocyanidin 3,5-diglucoside 5-O-glucoside-6-O-hydroxycinnamoyltransferase (HCCOAHCMLT)
   Caffeoyl-CoA + Delphinidin 3,5-diglucoside ⇌ CoA + Delphinidin 3-glucoside 5-caffoyl-glucoside + H+  (cytosol)
   Genes: ECO103_RS23440

9. hydroxycinnamoyl-CoA:anthocyanidin 3,5-diglucoside 5-O-glucoside-6-O-hydroxycinnamoyltransferase (HCCOAHCT)
   4-coumaroyl-CoA(4-) + Pelargonidin 3,5-di-beta-D-glucoside ⇌ Pelargonidin 3-O-beta-D-glucoside 5-O-(6-coumaroyl-beta-D-glucoside) + CoA  (cytosol)
   Genes: ECO103_RS23440

10. hydroxycinnamoyl-CoA:anthocyanidin 3,5-diglucoside 5-O-glucoside-6-O-hydroxycinnamoyltransferase (HCLCOAHCT)
   4-coumaroyl-CoA(4-) + Delphinidin 3,5-diglucoside ⇌ Delphinidin 3-O-beta-D-glucoside 5-O-(6-coumaroyl-beta-D-glucoside) + CoA  (cytosol)
   Genes: ECO103_RS23440

11. hydroxycinnamoyl-CoA:anthocyanidin 3,5-diglucoside 5-O-glucoside-6-O-hydroxycinnamoyltransferase (HCMLCOAHCLT)
   Caffeoyl-CoA + Cyanin ⇌ Cyanidin 3-glucoside 5-caffeoylglucoside + CoA + H+  (cytosol)
   Genes: ECO103_RS23440

12. hydroxycinnamoyl-CoA:anthocyanidin 3,5-diglucoside 5-O-glucoside-6-O-hydroxycinnamoyltransferase (HCMLCOAHCT)
   4-coumaroyl-CoA(4-) + Cyanin ⇌ Cyanidin 3-O-beta-D-glucoside 5-O-(6-coumaroyl-beta-D-glucoside) + CoA  (cytosol)
   Genes: ECO103_RS23440

13. Kievitone-hydrate hydro-lyase (KVTNHHL)
   Kievitone hydrate ⇌ H2O + Kievitone  (cytosol)
   Genes: ECO103_RS07560

14. 4-Methylumbelliferyl-acetate acylhydrolase (MBFRLAAH)
   4-Methylumbelliferyl acetate + H2O ⇌ Acetate + H+ + Hymecromone  (cytosol)
   Genes: ECO103_RS02365 or WP_000801832.1

15. Malonyl-CoA:anthranilate N-malonyltransferase (MCOAMT)
   anthranilate + Malonyl-CoA ⇌ CoA + N-Malonylanthranilate  (cytosol)
   Genes: WP_001186650.1 or ECO103_RS00840

16. (R)-mandelate:NAD+ 2-oxidoreductase (MNDLTOR)
   NAD+ + (R)-Mandelate ⇌ Benzoylformate + H+ + NADH  (cytosol)
   Genes: ECO103_RS21930 or WP_000799956.1 or WP_001289165.1

17. quercetin:oxygen 2,3-oxidoreductase (decyclizing) (QRCTNOR)
   O2 + Quercetin ⇌ 2-Protocatechoylphloroglucinolcarboxylate + carbon monoxide  (cytosol)
   Genes: WP_000639811.1

18. (R)-(+)-Citronellal:NAD+ Oxidoreductase (RCTRNLOR)
   H2O + NAD+ + (R)-(+)-Citronellal ⇌ Citronellate + 2 H+ + NADH  (cytosol)
   Genes: WP_001289165.1 or ECO103_RS21930 or WP_000799956.1

19. (S)-(-)-Citronellal:NAD+ Oxidoreductase (SCTRNLOR)
   H2O + NAD+ + (S)-3,7-Dimethyloct-6-enal ⇌ Citronellate + 2 H+ + NADH  (cytosol)
   Genes: WP_000799956.1 or ECO103_RS21930 or WP_001289165.1

20. thiomorpholine-3-carboxylate:NADP+ 5,6-oxidoreductase (TMCOR)
   NADP+ + Thiomorpholine 3-carboxylate ⇌ 3,4-Dehydrothiomorpholine-3-carboxylate + H+ + NADPH  (cytosol)
   Genes: ECO103_RS05195 or WP_001028095.1

21. thiomorpholine-3-carboxylate:NAD+ 5,6-oxidoreductase (TMRPNCOR)
   NAD+ + Thiomorpholine 3-carboxylate ⇌ 3,4-Dehydrothiomorpholine-3-carboxylate + H+ + NADH  (cytosol)
   Genes: WP_001028095.1 or ECO103_RS05195

22. violaxanthin-neoxanthin isomerase (epoxide-opening) (VXNTHNNI)
   Violaxanthin ⇌ Neoxanthin  (cytosol)
   Genes: ECO103_RS03945 or ECO103_RS27910

23. violaxanthin-neoxanthin isomerase (epoxide-opening) (VXTHNNXI)
   9-cis-Neoxanthin ⇌ 9-cis-Violaxanthin  (cytosol)
   Genes: ECO103_RS03945 or ECO103_RS27910